Pyruvate metabolism in Halomicrobium mukohataei (strain ATCC 700874 / DSM 12286 / JCM 9738 / NCIMB 13541)
Subsystem of Path2Models BMID000000141790, a genome-scale metabolic model of Halomicrobium mukohataei (strain ATCC 700874 / DSM 12286 / JCM 9738 / NCIMB 13541). It holds 33 reactions and 46 genes.
The model assigns no subsystems; reactions are grouped by the KEGG pathway of their KEGG reaction, so a group may be only a fragment of its pathway. Arrows are two-way because the pipeline did not curate directions.

- CoA + acetoacetyl-CoA(4-) ⇌ 2 acetyl-CoA(4-) in the intracellular. Acetyl-CoA:acetyl-CoA C-acetyltransferase (EC 2.3.1.16, 2.3.1.9), encoded by HMUK_RS11010 or HMUK_RS13610.
- dihydrolipoylprotein + acetyl-CoA(4-) ⇌ CoA + [Dihydrolipoyllysine-residue acetyltransferase] S-acetyldihydrolipoyllysine in the intracellular. acetyl-CoA:enzyme N6-(dihydrolipoyl)lysine S-acetyltransferase (EC 2.3.1.12), encoded by HMUK_RS03225 or pdhA or HMUK_RS03220 or lpdA or HMUK_RS07970.
- H(+) + [Dihydrolipoyllysine-residue acetyltransferase] S-acetyldihydrolipoyllysine + Thiamine diphosphate ⇌ 2-Hydroxyethyl-ThPP + Enzyme N6-(lipoyl)lysine in the intracellular. R03270 (EC 1.2.4.1), encoded by pdhA or HMUK_RS03220 or HMUK_RS03225 or lpdA or HMUK_RS07970.
- H(+) + H(+) + pyruvate + Thiamine diphosphate ⇌ CO(2) + 2-Hydroxyethyl-ThPP in the intracellular. pyruvate:thiamin diphosphate acetaldehydetransferase (decarboxylating) (EC 1.2.4.1, 2.2.1.6, 4.1.1.1), encoded by pdhA or HMUK_RS03220 or HMUK_RS01505 or ilvB or ilvN or HMUK_RS03225 or lpdA or HMUK_RS07970 or MetaCyc_GCKD_691_MONOMER.
- H(+) + oxaloacetate + phosphate ⇌ CO(2) + H2O + phosphoenolpyruvate in the intracellular. phosphate:oxaloacetate carboxy-lyase (adding phosphate;phosphoenolpyruvate-forming) (EC 4.1.1.31), encoded by ppc.
- CO(2) + pyruvate + NADPH ⇌ NADP(+) + (S)-malate in the intracellular. (S)-Malate:NADP+ oxidoreductase(oxaloacetate-decarboxylating) (EC 1.1.1.38, 1.1.1.39, 1.1.1.40, 4.1.1.3), encoded by HMUK_RS08390 or MetaCyc_GCKD_821_MONOMER or MetaCyc_GCKD_1782_MONOMER.
- H2O + fumarate(2-) ⇌ (S)-malate in the intracellular. (S)-malate hydro-lyase (fumarate-forming) (EC 4.2.1.2), encoded by HMUK_RS13465 or MetaCyc_GCKD_2833_MONOMER.
- H(+) + NADH(2-) + oxaloacetate ⇌ NAD(+) + (S)-malate in the intracellular. (S)-malate:NAD+ oxidoreductase (EC 1.1.1.299, 1.1.1.37, 1.1.1.38), encoded by mdh or MetaCyc_GCKD_2403_MONOMER.
- H(+) + FAD + (S)-malate ⇌ H(+) + FADH2 + oxaloacetate in the intracellular. (S)-Malate:(acceptor) oxidoreductase (EC 1.1.5.4, 1.1.99.16), encoded by HMUK_RS03275.
- CO(2) + ADP + phosphoenolpyruvate ⇌ ATP + oxaloacetate in the intracellular. ATP:oxaloacetate carboxy-lyase (transphosphorylating;phosphoenolpyruvate-forming) (EC 4.1.1.49), encoded by ppc.
- H(+) + oxaloacetate + GTP ⇌ CO(2) + GDP(2-) + phosphoenolpyruvate in the intracellular. GTP:oxaloacetate carboxy-lyase (adding GTP;phosphoenolpyruvate-forming) (EC 4.1.1.32), encoded by ppc.
- NAD(+) + (S)-malate ⇌ NADH(2-) + CO(2) + pyruvate in the intracellular. (S)-malate:NAD+ oxidoreductase (decarboxylating) (EC 1.1.1.38, 1.1.1.39, 1.1.1.40, 4.1.1.3), encoded by HMUK_RS08390 or MetaCyc_GCKD_821_MONOMER.
- H(+) + CO(2) + reduced ferredoxin + acetyl-CoA(4-) ⇌ CoA + oxidized ferredoxin + pyruvate in the intracellular. pyruvate:ferredoxin 2-oxidoreductase (CoA-acetylating) (EC 1.2.7.-, 1.2.7.1), encoded by pdhA or HMUK_RS03220 or HMUK_RS03225 or lpdA or HMUK_RS07970 or MetaCyc_GCKD_2204_MONOMER.
- pyruvate + ATP ⇌ H(+) + ADP + phosphoenolpyruvate in the intracellular. ATP:pyruvate 2-O-phosphotransferase (EC 2.7.1.40), encoded by pyk or ndk or ppsA or MetaCyc_GCKD_2558_MONOMER.
- H2O + pyruvate + ATP ⇌ 2 H(+) + AMP + phosphoenolpyruvate + phosphate in the intracellular. ATP:pyruvate,water phosphotransferase (EC 2.7.9.2), encoded by ppsA or pyk or MetaCyc_GCKD_3054_MONOMER.
- pyruvate + ribonucleoside triphosphate ⇌ ribonucleoside diphosphate + phosphoenolpyruvate in the intracellular. NTP:pyruvate O2-phosphotransferase (EC 2.7.1.40), encoded by pyk or ppsA.
- H(+) + CO(2) + phosphoenolpyruvate + IDP ⇌ ITP(3-) + oxaloacetate in the intracellular. ITP:oxaloacetate carboxy-lyase (adding ITP; phosphoenolpyruvate-forming) (EC 4.1.1.32, 4.1.1.49), encoded by ppc.
- H(+) + oxaloacetate + NADPH ⇌ NADP(+) + (S)-malate in the intracellular. (S)-malate:NADP+ oxidoreductase (EC 1.1.1.299, 1.1.1.82), encoded by mdh or MetaCyc_GCKD_821_MONOMER.
- H2O + acetyl-CoA(4-) + glyoxylate ⇌ H(+) + CoA + (S)-malate in the intracellular. acetyl-CoA:glyoxylate C-acetyltransferase (thioester-hydrolysing, carboxymethyl-forming) (EC 2.3.3.9, 4.1.3.2), encoded by MetaCyc_GCKD_3041_MONOMER.
- H2O + NADP(+) + acetaldehyde ⇌ 2 H(+) + acetate + NADPH in the intracellular. Acetaldehyde:NADP+ oxidoreductase (EC 1.2.1.3, 1.2.1.4, 1.2.1.5), encoded by HMUK_RS11295.
- H2O + acetaldehyde + NAD(+) ⇌ 2 H(+) + NADH(2-) + acetate in the intracellular. Acetaldehyde:NAD+ oxidoreductase (EC 1.17.1.4, 1.2.1.18, 1.2.1.19, 1.2.1.21, 1.2.1.22, 1.2.1.24, 1.2.1.28, 1.2.1.3, 1.2.1.31, 1.2.1.32, 1.2.1.36, 1.2.1.39, 1.2.1.41, 1.2.1.46, 1.2.1.47, 1.2.1.48, 1.2.1.5, 1.2.1.69, 1.2.1.8, 1.5.1.12), encoded by HMUK_RS11295 or MetaCyc_GCKD_2388_MONOMER.
- H(+) + acetate + ATP ⇌ diphosphate(3-) + acetyl AMP in the intracellular. ATP:acetate adenylyltransferase (EC 6.2.1.1), encoded by HMUK_RS09875 or acs.
- H(+) + AMP + acetyl-CoA(4-) ⇌ CoA + acetyl AMP in the intracellular. acetyl adenylate:CoA acetyltransferase (EC 6.2.1.1), encoded by HMUK_RS09875 or acs.
- H2O + acetyl phosphate(2-) ⇌ H(+) + acetate + phosphate in the intracellular. Acetyl phosphate phosphohydrolase (EC 3.6.1.7), encoded by HMUK_RS11615.
- CoA + acetate + ATP ⇌ acetyl-CoA(4-) + ADP + phosphate in the intracellular. Acetate:CoA ligase (ADP-forming) (EC 6.2.1.13), encoded by HMUK_RS09875 or acs or MetaCyc_GCKD_2336_MONOMER.
- H2O + acetyl-CoA(4-) + 3-methyl-2-oxobutanoate ⇌ H(+) + CoA + (2S)-2-isopropylmalate(2-) in the intracellular. acetyl-CoA:3-methyl-2-oxobutanoate C-acetyltransferase (thioester-hydrolysing, carboxymethyl-forming) (EC 2.3.3.13, 4.1.3.12), encoded by HMUK_RS12840 or MetaCyc_GCKD_2705_MONOMER.
- H(+) + malonyl-CoA(5-) + ADP + phosphate ⇌ acetyl-CoA(4-) + ATP + bicarbonate in the intracellular. Acetyl-CoA:carbon-dioxide ligase (ADP-forming) (EC 6.4.1.2), encoded by HMUK_RS12445.
- CoA + pyruvate ⇌ acetyl-CoA(4-) + formate in the intracellular. Acetyl-CoA:formate C-acetyltransferase (EC 1.97.1.4, 2.3.1.54), encoded by pdhA or HMUK_RS03220 or HMUK_RS03225 or lpdA or HMUK_RS07970.
- H(+) + NADH(2-) + acetyl-CoA(4-) ⇌ CoA + acetaldehyde + NAD(+) in the intracellular. acetaldehyde:NAD+ oxidoreductase (CoA-acetylating) (EC 1.2.1.10), encoded by MetaCyc_GCKD_2388_MONOMER.
- H(+) + NADH(2-) + Enzyme N6-(lipoyl)lysine ⇌ dihydrolipoylprotein + NAD(+) in the intracellular. enzyme N6-(dihydrolipoyl)lysine:NAD+ oxidoreductase (EC 1.8.1.4), encoded by lpdA or HMUK_RS07970 or HMUK_RS10400 or HMUK_RS10405 or HMUK_RS14955 or HMUK_RS14960 or pdhA or HMUK_RS03220 or HMUK_RS03225.
- H2O + NAD(+) + (R)-lactaldehyde ⇌ 2 H(+) + NADH(2-) + (R)-lactate in the intracellular. (R)-Lactaldehyde:NAD+ 2-oxidoreductase (EC 1.2.1.21, 1.2.1.23), no gene assigned.
- methylglyoxal + glutathione ⇌ (R)-S-lactoylglutathionate(1-) in the intracellular. (R)-S-Lactoylglutathione methylglyoxal-lyase (isomerizing) (EC 4.4.1.5), encoded by HMUK_RS09330.
- succinate(2-) + Ubiquinone ⇌ Ubiquinol + fumarate(2-) in the intracellular. Succinate:ubiquinone oxidoreductase (EC 1.3.5.1), encoded by HMUK_RS06870 or sdhC or HMUK_RS09985 or HMUK_RS09990 or HMUK_RS09995.